One subsystem of AGORA2 Enterococcus faecalis B2211, a genome-scale metabolic model of Enterococcus faecalis B2211, version 2.01: 11 reactions and 14 genes.

1. 3-deoxy-D-arabino-heptulosonate 7-phosphate synthetase, EC 4.1.2.15
   D-Erythrose 4-phosphate + H2O + Phosphoenolpyruvate → 2-Dehydro-3-deoxy-D-arabino-heptonate 7-phosphate + phosphate  (cytosol)
   Genes: unknown genes and SOC_RS10880
   MetaNetX MNXR1486

2. 3-dehydroquinate synthase, EC 4.2.3.4
   2-Dehydro-3-deoxy-D-arabino-heptonate 7-phosphate → 3-Dehydroquinate + phosphate  (cytosol)
   Genes: SOC_RS10885
   MetaNetX MNXR1594

3. 3-dehydroquinate dehydratase, irreversible, EC 4.2.1.10
   3-Dehydroquinate → 3-Dehydroshikimate + H2O  (cytosol)
   Genes: SOC_RS11680
   MetaNetX MNXR55233

4. shikimate dehydrogenase, EC 1.1.1.25
   3-Dehydroshikimate + H+ + NADPH ⇌ NADP+ + Shikimate  (cytosol)
   Genes: SOC_RS10875
   MetaNetX MNXR55917

5. shikimate kinase, EC 2.7.1.71
   ATP + Shikimate → ADP + H+ + Shikimate 5-phosphate  (cytosol)
   Genes: 1157385.3.1588_1.peg
   MetaNetX MNXR4842

6. 3-phosphoshikimate 1-carboxyvinyltransferase, EC 2.5.1.19
   Phosphoenolpyruvate + Shikimate 5-phosphate ⇌ 5-O-(1-Carboxyvinyl)-3-phosphoshikimate + phosphate  (cytosol)
   Genes: 1157385.3.1587.peg
   MetaNetX MNXR4464

7. chorismate synthase, EC 4.2.3.5
   5-O-(1-Carboxyvinyl)-3-phosphoshikimate → chorismate + phosphate  (cytosol)
   Genes: 1157385.3.1585.peg
   MetaNetX MNXR1160

8. chorismate mutase, EC 5.4.99.5
   chorismate → Prephenate  (cytosol)
   Genes: 1157385.3.1106_10.peg or 1157385.3.241_10.peg or 1157385.3.2882_10.peg
   MetaNetX MNXR1159

9. L-arogenate:2-oxoglutarate aminotransferase, EC 2.6.1.57
   L-Arogenate + Oxaloacetate ⇌ L-aspartate + Prephenate  (cytosol)
   Genes: 1157385.3.157_21.peg or 1157385.3.2297_21.peg or 1157385.3.939_21.peg
   MetaNetX MNXR8691

10. prephenate dehydratase, EC 4.2.1.51
   H+ + Prephenate → CO2 + H2O + keto-phenylpyruvate  (cytosol)
   Genes: 1157385.3.1589_13.peg
   MetaNetX MNXR4404

11. Phenylalanine Transaminase, EC 2.6.1.1, 2.6.1.42, 2.6.1.5, 2.6.1.57, 2.6.1.58, 2.6.1.9
   2-Oxoglutarate + L-phenylalanine ⇌ L-glutamate + keto-phenylpyruvate  (cytosol)
   Genes: 1157385.3.157_21.peg or 1157385.3.2297_21.peg or 1157385.3.939_21.peg
   Rhea 25155; KEGG R00694; MetaNetX MNXR102631

Genes: 1157385.3.1106_10.peg, 1157385.3.241_10.peg, 1157385.3.2882_10.peg, 1157385.3.1585.peg, SOC_RS10880, SOC_RS10885, SOC_RS11680, 1157385.3.157_21.peg, 1157385.3.2297_21.peg, 1157385.3.939_21.peg, 1157385.3.1589_13.peg, 1157385.3.1587.peg, SOC_RS10875, 1157385.3.1588_1.peg

Subsystem: Phenylalanine metabolism